XENOBIOTICS METABOLISM in an organism or community that the file does not name
Subsystem of iCHO2291_ec (LewisLabUCSD/iCHO3K), a genome-scale metabolic model of an organism or community that the file does not name. It holds 25 reactions and 8 genes.

1. Benzo[a]pyrene monooxygenase
   O2 + proton + NADPH(-4) + Benzpyrene -> H2O + NADP(-3) + Benzo[a]pyrene-2,3-oxide  (cytoplasm)

2. Benzo[a]pyrene-2,3-oxide hydratase, EC 3.3.2.10
   H2O + Benzo[a]pyrene-2,3-oxide <-> Benzo[a]pyrene-2,3-diol  (cytoplasm)
   Genes: 100757328

3. Benzo[a]pyrene monooxygenase, EC 1.14.13.-
   proton + NADPH(-4) + O2 + Benzpyrene -> NADP(-3) + H2O + Benzo[a]pyrene-2,3-oxide  (endoplasmic_reticulum)

4. Benzo[a]pyrene-2,3-oxide hydratase, EC 3.3.2.10
   H2O + Benzo[a]pyrene-2,3-oxide <-> Benzo[a]pyrene-2,3-diol  (endoplasmic_reticulum)
   Genes: 100758590

5. Benzo[a]pyrene-2,3-oxide hydratase, EC 3.3.2.10
   H2O + Benzo[a]pyrene-2,3-oxide <-> Benzo[a]pyrene-2,3-diol  (peroxisome)
   Genes: 100757328

6. Benzo[a]pyrene-4,5-oxide hydratase, EC 3.3.2.10
   H2O + Benzo[a]pyrene-4,5-oxide <-> 2 proton + Benzo[a]pyrene-4,5-diol  (cytoplasm)
   Genes: 100757328

7. Benzo[a]pyrene-4,5-oxide hydratase, EC 3.3.2.10
   H2O + Benzo[a]pyrene-4,5-oxide <-> 2 proton + Benzo[a]pyrene-4,5-diol  (endoplasmic_reticulum)
   Genes: 100758590

8. Benzo[a]pyrene-4,5-oxide hydratase, EC 3.3.2.10
   H2O + Benzo[a]pyrene-4,5-oxide <-> 2 proton + Benzo[a]pyrene-4,5-diol  (peroxisome)
   Genes: 100757328

9. Benzo[a]pyrene-9,10-oxide hydratase, EC 3.3.2.10
   H2O + Benzo[a]pyrene-9,10-oxide <-> 2 proton + Benzo[a]pyrene-9,10-diol  (cytoplasm)
   Genes: 100757328

10. Benzo[a]pyrene-9,10-oxide hydratase, EC 3.3.2.10
   H2O + Benzo[a]pyrene-9,10-oxide <-> 2 proton + Benzo[a]pyrene-9,10-diol  (endoplasmic_reticulum)
   Genes: 100758590

11. Benzo[a]pyrene-9,10-oxide hydratase, EC 3.3.2.10
   H2O + Benzo[a]pyrene-9,10-oxide <-> 2 proton + Benzo[a]pyrene-9,10-diol  (peroxisome)
   Genes: 100757328

12. 7,12-Dimethylbenz[a]anthracene monooxygenase
   O2 + proton + NADPH(-4) + 7,12-Dimethylbenz[a]anthracene -> H2O + NADP(-3) + 7,12-Dimethylbenz[a]anthracene-3,4-oxide  (cytoplasm)

13. 7,12-Dimethylbenz[a]anthracene-3,4-oxide hydratase, EC 3.3.2.10
   H2O + 7,12-Dimethylbenz[a]anthracene-3,4-oxide <-> 7,12-Dimethylbenz[a]anthracene-3,4-diol  (cytoplasm)
   Genes: 100757328

14. 7,12-Dimethylbenz[a]anthracene-3,4-diol monooxygenase
   O2 + proton + NADPH(-4) + 7,12-Dimethylbenz[a]anthracene-3,4-diol -> H2O + NADP(-3) + 7,12-Dimethylbenz[a]anthracene-3,4-diol-1,2-epoxide  (cytoplasm)

15. 7,12-Dimethylbenz[a]anthracene monooxygenase, EC 1.14.14.26
   proton + NADPH(-4) + O2 + 7,12-Dimethylbenz[a]anthracene -> NADP(-3) + H2O + 7,12-Dimethylbenz[a]anthracene-3,4-oxide  (endoplasmic_reticulum)
   Genes: ((100755851) or (100759241) or (100751269) or (100754177)) and (100689241)

16. 7,12-Dimethylbenz[a]anthracene-3,4-oxide hydratase, EC 3.3.2.10
   H2O + 7,12-Dimethylbenz[a]anthracene-3,4-oxide <-> 7,12-Dimethylbenz[a]anthracene-3,4-diol  (endoplasmic_reticulum)
   Genes: 100758590

17. 7,12-Dimethylbenz[a]anthracene-3,4-diol monooxygenase, EC 1.14.14.1
   proton + NADPH(-4) + O2 + 7,12-Dimethylbenz[a]anthracene-3,4-diol -> NADP(-3) + H2O + 7,12-Dimethylbenz[a]anthracene-3,4-diol-1,2-epoxide  (endoplasmic_reticulum)
   Genes: ((100755851) or (100759241) or (100751269) or (100766524) or (100754177)) and (100689241)

18. 7,12-Dimethylbenz[a]anthracene-3,4-oxide hydratase, EC 3.3.2.10
   H2O + 7,12-Dimethylbenz[a]anthracene-3,4-oxide <-> 7,12-Dimethylbenz[a]anthracene-3,4-diol  (peroxisome)
   Genes: 100757328

19. Dibenzo[a,l]pyrene monooxygenase
   O2 + 3 proton + NADPH(-4) + Dibenzo[a,l]pyrene -> H2O + NADP(-3) + Dibenzo[a,l]pyrene-11,12-epoxide  (cytoplasm)

20. Dibenzo[a,l]pyrene-11,12-epoxide hydratase, EC 3.3.2.10
   H2O + Dibenzo[a,l]pyrene-11,12-epoxide <-> 2 proton + Dibenzo[a,l]pyrene-11,12-diol  (cytoplasm)
   Genes: 100757328

21. Dibenzo[a,l]pyrene-11,12-diol monooxygenase
   O2 + proton + NADPH(-4) + Dibenzo[a,l]pyrene-11,12-diol -> H2O + NADP(-3) + Dibenzo[a,l]pyrene-11,12-diol-13,14-epoxide  (cytoplasm)

22. Dibenzo[a,l]pyrene monooxygenase, EC 1.14.14.1
   3 proton + NADPH(-4) + O2 + Dibenzo[a,l]pyrene -> NADP(-3) + H2O + Dibenzo[a,l]pyrene-11,12-epoxide  (endoplasmic_reticulum)
   Genes: ((100755851) or (100751269) or (100754177)) and (100689241)

23. Dibenzo[a,l]pyrene-11,12-epoxide hydratase, EC 3.3.2.10
   H2O + Dibenzo[a,l]pyrene-11,12-epoxide <-> 2 proton + Dibenzo[a,l]pyrene-11,12-diol  (endoplasmic_reticulum)
   Genes: 100758590

24. Dibenzo[a,l]pyrene-11,12-diol monooxygenase, EC 1.14.14.1
   proton + NADPH(-4) + O2 + Dibenzo[a,l]pyrene-11,12-diol -> NADP(-3) + H2O + Dibenzo[a,l]pyrene-11,12-diol-13,14-epoxide  (endoplasmic_reticulum)
   Genes: ((100754177) or (100755851) or (100759241) or (100751269) or (100766524)) and (100689241)

25. Dibenzo[a,l]pyrene-11,12-epoxide hydratase, EC 3.3.2.10
   H2O + Dibenzo[a,l]pyrene-11,12-epoxide <-> 2 proton + Dibenzo[a,l]pyrene-11,12-diol  (peroxisome)
   Genes: 100757328